# Metabolic pathways - Curtobacterium aetherium (part 2 of 3)
KEGG pathway cuf01100
Organism: Curtobacterium aetherium (Prokaryotes > Bacteria > Actinomycetota > Curtobacterium)
Genes are placed on KEGG's reference pathway by orthology. The organism may not use every step.
Only part of this genome's gene assignments is listed here.

[Pentose phosphate pathway, non-oxidative phase, fructose-6P => ribose-5P (module M00007, complete in this genome)]
3) Sedoheptulose 7-phosphate + D-Glyceraldehyde 3-phosphate <=> D-Ribose 5-phosphate + D-Xylulose 5-phosphate. Reaction R01641.
4) D-Xylulose 5-phosphate <=> D-Ribulose 5-phosphate. D-Ribulose 5-phosphate <=> D-Xylulose 5-phosphate (R01529, EC 5.1.3.1). Catalysed by ribulose-phosphate 3-epimerase: rpe (KM842_04620).
5) D-Ribulose 5-phosphate <=> D-Ribose 5-phosphate. D-Ribose 5-phosphate <=> D-Ribulose 5-phosphate (R01056, EC 5.3.1.6). Catalysed by ribose 5-phosphate isomerase B: KM842_01560, KM842_08365.

[Coenzyme A biosynthesis, pantothenate => CoA (module M00120, complete in this genome)]
1) Pantothenate <=> D-4'-Phosphopantothenate. ATP + Pantothenate <=> ADP + D-4'-Phosphopantothenate (R03018, EC 2.7.1.33). Catalysed by type I pantothenate kinase: coaA (KM842_14665).
2) D-4'-Phosphopantothenate <=> (R)-4'-Phosphopantothenoyl-L-cysteine. Reaction R04230 or R04231.
3) (R)-4'-Phosphopantothenoyl-L-cysteine <=> Pantetheine 4'-phosphate. Reaction R03269.
4) Pantetheine 4'-phosphate <=> Dephospho-CoA. ATP + Pantetheine 4'-phosphate <=> Diphosphate + Dephospho-CoA (R03035, EC 2.7.7.3). Catalysed by pantetheine-phosphate adenylyltransferase: coaD (KM842_03590).
5) Dephospho-CoA <=> CoA. ATP + Dephospho-CoA <=> ADP + CoA (R00130, EC 2.7.1.24). Catalysed by dephospho-CoA kinase: coaE (KM842_04740).

[Galactose degradation, Leloir pathway, galactose => alpha-D-glucose-1P (module M00632, complete in this genome)]
1) D-Galactose <=> alpha-D-Galactose (R10619, EC 5.1.3.3). Catalysed by aldose 1-epimerase: KM842_07985.
2) alpha-D-Galactose <=> alpha-D-Galactose 1-phosphate. ATP + alpha-D-Galactose <=> ADP + alpha-D-Galactose 1-phosphate (R01092, EC 2.7.1.6). Catalysed by galactokinase: galK (KM842_15125).
3) alpha-D-Galactose 1-phosphate + UDP-glucose <=> UDP-alpha-D-galactose + D-Glucose 1-phosphate. UDP-glucose + alpha-D-Galactose 1-phosphate <=> D-Glucose 1-phosphate + UDP-alpha-D-galactose (R00955, EC 2.7.7.12). Catalysed by UDPglucose--hexose-1-phosphate uridylyltransferase: galT (KM842_15130).
4) UDP-alpha-D-galactose <=> UDP-glucose. Reaction R00291.

[Leucine biosynthesis, 2-oxoisovalerate => 2-oxoisocaproate (module M00432, complete in this genome)]
1) 3-Methyl-2-oxobutanoic acid + Acetyl-CoA <=> alpha-Isopropylmalate. alpha-Isopropylmalate + CoA <=> Acetyl-CoA + 3-Methyl-2-oxobutanoic acid + H2O (R01213, EC 2.3.3.13). Catalysed by 2-isopropylmalate synthase: leuA (KM842_06395).
2) alpha-Isopropylmalate => (2R,3S)-3-Isopropylmalate. alpha-Isopropylmalate <=> 2-Isopropylmaleate + H2O (R03968, EC 4.2.1.33). Catalysed by 3-isopropylmalate/(R)-2-methylmalate dehydratase large subunit: leuC (KM842_03540); 3-isopropylmalate/(R)-2-methylmalate dehydratase small subunit: leuD (KM842_03545). Then: (2R,3S)-3-Isopropylmalate <=> 2-Isopropylmaleate + H2O (R04001, EC 4.2.1.33). Catalysed by 3-isopropylmalate/(R)-2-methylmalate dehydratase large subunit: leuC; 3-isopropylmalate/(R)-2-methylmalate dehydratase small subunit: leuD.
3) (2R,3S)-3-Isopropylmalate <=> 4-Methyl-2-oxopentanoate. Reaction R04426 then R01652.

[dTDP-L-Rha biosynthesis, Glc-1P => dTDP-L-Rha (module M00793, complete in this genome)]
1) D-Glucose 1-phosphate <=> dTDP-glucose. dTTP + D-Glucose 1-phosphate <=> Diphosphate + dTDP-glucose (R02328, EC 2.7.7.24). Catalysed by glucose-1-phosphate thymidylyltransferase: rfbA (KM842_03095).
2) dTDP-glucose <=> dTDP-4-oxo-6-deoxy-D-glucose. dTDP-glucose <=> dTDP-4-oxo-6-deoxy-D-glucose + H2O (R06513, EC 4.2.1.46). Catalysed by dTDP-glucose 4,6-dehydratase: rfbB (KM842_03070).
3) dTDP-4-oxo-6-deoxy-D-glucose <=> dTDP-4-dehydro-beta-L-rhamnose. Reaction R06514.
4) dTDP-4-dehydro-beta-L-rhamnose <=> dTDP-L-rhamnose. dTDP-L-rhamnose + NADP+ <=> dTDP-4-dehydro-beta-L-rhamnose + NADPH + H+ (R02777, EC 1.1.1.133). Catalysed by dTDP-4-dehydrorhamnose reductase: rfbD (KM842_03065).

[Adenine ribonucleotide biosynthesis, IMP => ADP,ATP (module M00049, complete in this genome)]
1) IMP <=> N6-(1,2-Dicarboxyethyl)-AMP. Reaction R01135.
2) N6-(1,2-Dicarboxyethyl)-AMP <=> AMP. N6-(1,2-Dicarboxyethyl)-AMP <=> Fumarate + AMP (R01083, EC 4.3.2.2). Catalysed by adenylosuccinate lyase: purB.
3) AMP => ADP. Reaction R00127 or R00333.
4) ADP <=> ATP. ATP + NDP <=> ADP + Nucleoside triphosphate (R00331, EC 2.7.4.6). Catalysed by nucleoside-diphosphate kinase: ndk.

[Proline biosynthesis, glutamate => proline (module M00015, complete in this genome)]
1) L-Glutamate <=> L-Glutamyl 5-phosphate. ATP + L-Glutamate <=> ADP + L-Glutamyl 5-phosphate (R00239, EC 2.7.2.11). Catalysed by glutamate 5-kinase: proB (KM842_08020).
2) L-Glutamyl 5-phosphate <=> L-Glutamate 5-semialdehyde. Reaction R03313.
3) L-Glutamate 5-semialdehyde <=> (S)-1-Pyrroline-5-carboxylate. L-Glutamate 5-semialdehyde <=> (S)-1-Pyrroline-5-carboxylate + H2O (R03314). Non-enzymatic.
4) (S)-1-Pyrroline-5-carboxylate <=> L-Proline. L-Proline + NADP+ <=> (S)-1-Pyrroline-5-carboxylate + NADPH + H+ (R01251, EC 1.5.1.2). Catalysed by pyrroline-5-carboxylate reductase: proC (KM842_02135).

[GDP-Man biosynthesis, Fru-6P => GDP-Man (module M01000, complete in this genome)]
1) D-Fructose 6-phosphate <=> D-Mannose 6-phosphate. D-Mannose 6-phosphate <=> D-Fructose 6-phosphate (R00772, EC 5.3.1.8). Catalysed by mannose-6-phosphate isomerase: manA (KM842_03180).
2) D-Mannose 6-phosphate <=> D-Mannose 1-phosphate (R01818, EC 5.4.2.8). Catalysed by phosphomannomutase: KM842_02940.
3) D-Mannose 1-phosphate <=> GDP-mannose. Reaction R00885.

[Reductive pentose phosphate cycle (Calvin cycle) (module M00165, partly present)]
1) CO2 + D-Ribulose 1,5-bisphosphate <=> 3-Phospho-D-glycerate. Reaction R00024.
2) 3-Phospho-D-glycerate <=> 3-Phospho-D-glyceroyl phosphate. Reaction R01512.
3) 3-Phospho-D-glyceroyl phosphate <=> D-Glyceraldehyde 3-phosphate. Reaction R01061 (gap), as in step 6 of module M00001.
4) D-Glyceraldehyde 3-phosphate <=> Glycerone phosphate. Reaction R01015 (tpiA), as in step 5 of module M00001.
5) D-Glyceraldehyde 3-phosphate + Glycerone phosphate <=> D-Fructose 1,6-bisphosphate. Reaction R01068 (fbaA), as in step 4 of module M00001.
6) D-Fructose 1,6-bisphosphate <=> D-Fructose 6-phosphate. D-Fructose 1,6-bisphosphate + H2O <=> D-Fructose 6-phosphate + Orthophosphate (R00762, EC 3.1.3.11). Catalysed by fructose-1,6-bisphosphatase II: glpX (KM842_09130).
7) D-Fructose 6-phosphate + D-Glyceraldehyde 3-phosphate <=> D-Erythrose 4-phosphate + D-Xylulose 5-phosphate. Reaction R01067.
8) D-Erythrose 4-phosphate + Glycerone phosphate <=> Sedoheptulose 1,7-bisphosphate. Sedoheptulose 1,7-bisphosphate <=> Glycerone phosphate + D-Erythrose 4-phosphate (R01829, EC 4.1.2.13). Catalysed by fructose-bisphosphate aldolase, class II: fbaA.
9) From the product of step 7: D-Erythrose 4-phosphate + D-Fructose 6-phosphate <=> Sedoheptulose 7-phosphate + D-Glyceraldehyde 3-phosphate. Reaction R08575 (tal), as in step 2 of module M00007.
10) From the product of step 8: Sedoheptulose 1,7-bisphosphate <=> Sedoheptulose 7-phosphate. Reaction R01845.
11) Sedoheptulose 7-phosphate + D-Glyceraldehyde 3-phosphate <=> D-Ribose 5-phosphate + D-Xylulose 5-phosphate. Reaction R01641.
12) D-Ribose 5-phosphate <=> D-Ribulose 5-phosphate. Reaction R01056 (KM842_01560, KM842_08365), as in step 5 of module M00007.
13) From the product of step 11: D-Xylulose 5-phosphate <=> D-Ribulose 5-phosphate. Reaction R01529 (rpe), as in step 4 of module M00007.
14) D-Ribulose 5-phosphate <=> D-Ribulose 1,5-bisphosphate. Reaction R01523.

[Pentose phosphate pathway (Pentose phosphate cycle) (module M00004, partly present)]
1) beta-D-Glucose 6-phosphate <=> D-Glucono-1,5-lactone 6-phosphate. Reaction R02736 or R10907.
2) D-Glucono-1,5-lactone 6-phosphate <=> 6-Phospho-D-gluconate. D-Glucono-1,5-lactone 6-phosphate + H2O <=> 6-Phospho-D-gluconate (R02035, EC 3.1.1.31). Catalysed by 6-phosphogluconolactonase: pgl (KM842_04800).
3) 6-Phospho-D-gluconate <=> D-Ribulose 5-phosphate. 6-Phospho-D-gluconate + NADP+ <=> D-Ribulose 5-phosphate + CO2 + NADPH + H+ (R01528, EC 1.1.1.44). Catalysed by 6-phosphogluconate dehydrogenase: gnd (KM842_13345). Alternatively: 6-Phospho-D-gluconate + NAD+ <=> D-Ribulose 5-phosphate + CO2 + NADH + H+ (R10221, EC 1.1.1.343). Catalysed by 6-phosphogluconate dehydrogenase: gnd.
4) D-Ribulose 5-phosphate <=> D-Xylulose 5-phosphate. Reaction R01529 (rpe), as in step 4 of module M00007.
5) From the product of step 3: D-Ribulose 5-phosphate <=> D-Ribose 5-phosphate. Reaction R01056 (KM842_01560, KM842_08365), as in step 5 of module M00007.
6) D-Ribose 5-phosphate + D-Xylulose 5-phosphate <=> Sedoheptulose 7-phosphate + D-Glyceraldehyde 3-phosphate. Reaction R01641.
7) Sedoheptulose 7-phosphate + D-Glyceraldehyde 3-phosphate <=> D-Erythrose 4-phosphate + D-Fructose 6-phosphate. Reaction R08575 (tal), as in step 2 of module M00007.
8) D-Erythrose 4-phosphate + D-Xylulose 5-phosphate <=> D-Fructose 6-phosphate + D-Glyceraldehyde 3-phosphate. Reaction R01067.
9) D-Fructose 6-phosphate <=> alpha-D-Glucose 6-phosphate. Reaction R13199.
10) alpha-D-Glucose 6-phosphate <=> beta-D-Glucose 6-phosphate. Reaction R02739.

[Trehalose biosynthesis, D-glucose-1P => trehalose (module M00565, partly present)]
1) D-Glucose 1-phosphate <=> ADP-glucose. ATP + D-Glucose 1-phosphate <=> Diphosphate + ADP-glucose (R00948, EC 2.7.7.27). Catalysed by glucose-1-phosphate adenylyltransferase: glgC (KM842_04900).
2) ADP-glucose <=> Amylose. Reaction R02421.
3) Amylose <=> Starch (R02110, EC 2.4.1.18). Catalysed by 1,4-alpha-glucan branching enzyme: glgB (KM842_03820).
4) Starch <=> Maltodextrin. Starch + n H2O <=> (n+1) Maltodextrin (R11261, EC 3.2.1.68). Catalysed by isoamylase: glgX (KM842_03830), glgX (KM842_08545), glgX (KM842_12230).
5) Maltodextrin <=> 1-alpha-D-[(1->4)-alpha-D-Glucosyl](n-1)-alpha-D-glucopyranoside (R01824, EC 5.4.99.15). Catalysed by (1->4)-alpha-D-glucan 1-alpha-D-glucosylmutase: treY (KM842_08550).
6) 1-alpha-D-[(1->4)-alpha-D-Glucosyl](n-1)-alpha-D-glucopyranoside <=> alpha,alpha-Trehalose. 1-alpha-D-[(1->4)-alpha-D-Glucosyl](n-1)-alpha-D-glucopyranoside + H2O <=> alpha,alpha-Trehalose + Maltodextrin (R11256, EC 3.2.1.141). Catalysed by maltooligosyltrehalose trehalohydrolase: treZ (KM842_08555).

[Guanine ribonucleotide biosynthesis, IMP => GDP,GTP (module M00050, partly present)]
1) IMP <=> Xanthosine 5'-phosphate. Reaction R01130.
2) Xanthosine 5'-phosphate <=> GMP. ATP + Xanthosine 5'-phosphate + Ammonia <=> AMP + Diphosphate + GMP (R01230, EC 6.3.5.2). Catalysed by GMP synthase (glutamine-hydrolysing): guaA (KM842_14850). Alternatively: ATP + Xanthosine 5'-phosphate + L-Glutamine + H2O <=> AMP + Diphosphate + GMP + L-Glutamate (R01231, EC 6.3.5.2). Catalysed by GMP synthase (glutamine-hydrolysing): guaA.
3) GMP <=> GDP. ATP + GMP <=> ADP + GDP (R00332, EC 2.7.4.8). Catalysed by guanylate kinase: gmk (KM842_04585).
4) GDP <=> GTP. ATP + GDP <=> ADP + GTP (R00330, EC 2.7.4.6). Catalysed by nucleoside-diphosphate kinase: ndk.

[C5 isoprenoid biosynthesis, mevalonate pathway (module M00095, partly present)]
1) Acetyl-CoA <=> Acetoacetyl-CoA. Reaction R00238.
2) Acetoacetyl-CoA + Acetyl-CoA <=> (S)-3-Hydroxy-3-methylglutaryl-CoA. Reaction R01978.
3) (S)-3-Hydroxy-3-methylglutaryl-CoA <=> (R)-Mevalonate. (R)-Mevalonate + CoA + 2 NADP+ <=> (S)-3-Hydroxy-3-methylglutaryl-CoA + 2 NADPH + 2 H+ (R02082, EC 1.1.1.34). Catalysed by hydroxymethylglutaryl-CoA reductase (NADPH): KM842_00645.
4) (R)-Mevalonate <=> (R)-5-Phosphomevalonate. ATP + (R)-Mevalonate <=> ADP + (R)-5-Phosphomevalonate (R02245, EC 2.7.1.36). Catalysed by mevalonate kinase: mvk (KM842_00630).
5) (R)-5-Phosphomevalonate <=> (R)-5-Diphosphomevalonate. Reaction R03245.
6) (R)-5-Diphosphomevalonate <=> Isopentenyl diphosphate. ATP + (R)-5-Diphosphomevalonate <=> ADP + Orthophosphate + Isopentenyl diphosphate + CO2 (R01121, EC 4.1.1.33). Catalysed by diphosphomevalonate decarboxylase: mvaD (KM842_00635).
7) Isopentenyl diphosphate <=> Dimethylallyl diphosphate. Reaction R01123 (idi), as in step 8 of module M00096.

[Pyrimidine ribonucleotide biosynthesis, UMP => UDP/UTP,CDP/CTP (module M00052, partly present)]
1) UMP <=> UDP. ATP + UMP <=> ADP + UDP (R00158, EC 2.7.4.22). Catalysed by uridylate kinase: pyrH (KM842_03770).
2) UDP <=> UTP. ATP + UDP <=> ADP + UTP (R00156, EC 2.7.4.6). Catalysed by nucleoside-diphosphate kinase: ndk.
3) UTP <=> CTP. Reaction R00571 or R00573.
4) CTP <=> CDP. ATP + CDP <=> ADP + CTP (R00570, EC 2.7.4.6). Catalysed by nucleoside-diphosphate kinase: ndk.

[NAD biosynthesis, aspartate => quinolinate => NAD (module M00115, partly present)]
1) L-Aspartate <=> Iminoaspartate. Reaction R00481 or R07410 or R07407.
2) Iminoaspartate <=> Quinolinate. Quinolinate + 2 H2O + Orthophosphate <=> Iminoaspartate + Glycerone phosphate (R04292, EC 2.5.1.72). Catalysed by quinolinate synthase: nadA (KM842_01930).
3) Quinolinate <=> Nicotinate D-ribonucleotide. Reaction R03348.
4) Nicotinate D-ribonucleotide <=> Deamino-NAD+. ATP + Nicotinate D-ribonucleotide <=> Diphosphate + Deamino-NAD+ (R03005, EC 2.7.7.18). Catalysed by nicotinate-nucleotide adenylyltransferase: nadD (KM842_08005).
5) Deamino-NAD+ <=> NAD+. ATP + Deamino-NAD+ + Ammonia <=> AMP + Diphosphate + NAD+ (R00189, EC 6.3.1.5). Catalysed by NAD+ synthase: nadE (KM842_15510).

[Proline metabolism (module M00972, partly present)]
1) L-Ornithine <=> L-Glutamate 5-semialdehyde. L-Ornithine + 2-Oxoglutarate <=> L-Glutamate 5-semialdehyde + L-Glutamate (R00667, EC 2.6.1.13). Catalysed by ornithine--oxo-acid transaminase: rocD (KM842_12715).
2) L-Glutamate 5-semialdehyde <=> (S)-1-Pyrroline-5-carboxylate. L-Glutamate 5-semialdehyde <=> (S)-1-Pyrroline-5-carboxylate + H2O (R03314). Non-enzymatic.
3) (S)-1-Pyrroline-5-carboxylate <=> L-Proline. L-Proline + NAD+ <=> (S)-1-Pyrroline-5-carboxylate + NADH + H+ (R01248, EC 1.5.1.2). Catalysed by pyrroline-5-carboxylate reductase: proC. Alternatively: Reaction R01251 (proC), as in step 4 of module M00015.
4) L-Proline <=> (S)-1-Pyrroline-5-carboxylate. Reaction R01253.

[Serine biosynthesis, glycerate-3P => serine (module M00020, partly present)]
1) 3-Phospho-D-glycerate <=> 3-Phosphonooxypyruvate. 3-Phospho-D-glycerate + NAD+ <=> 3-Phosphonooxypyruvate + NADH + H+ (R01513, EC 1.1.1.95). Catalysed by D-3-phosphoglycerate dehydrogenase / 2-oxoglutarate reductase: serA (KM842_03420).
2) 3-Phosphonooxypyruvate <=> O-Phospho-L-serine. Reaction R04173.
3) O-Phospho-L-serine <=> L-Serine. O-Phospho-L-serine + H2O <=> L-Serine + Orthophosphate (R00582, EC 3.1.3.3). Catalysed by phosphoserine phosphatase: KM842_13525.

[UDP-L-FucNAc biosynthesis, UDP-GlcNAc => UDP-L-FucNAc (module M00923, partly present)]
1) UDP-N-acetyl-alpha-D-glucosamine <=> UDP-2-acetamido-2,6-dideoxy-beta-L-arabino-hexos-4-ulose. UDP-N-acetyl-alpha-D-glucosamine <=> UDP-2-acetamido-2,6-dideoxy-beta-L-arabino-hexos-4-ulose + H2O (R09697, EC 4.2.1.115). Catalysed by UDP-N-acetylglucosamine 4,6-dehydratase: KM842_11070.
2) UDP-2-acetamido-2,6-dideoxy-beta-L-arabino-hexos-4-ulose <=> UDP-2-acetamido-2,6-dideoxy-beta-L-lyxo-4-hexulose. Reaction R12553.
3) UDP-2-acetamido-2,6-dideoxy-beta-L-lyxo-4-hexulose <=> UDP-2-acetamido-2,6-dideoxy-beta-L-talose. Reaction R12552.
4) UDP-2-acetamido-2,6-dideoxy-beta-L-talose <=> UDP-N-acetyl-beta-L-fucosamine (R10676, EC 5.1.3.28). Catalysed by UDP-N-acetyl-L-fucosamine synthase: wecB (KM842_11080).

[Further reactions]
- Succinate <=> Fumarate. Quinone + Succinate <=> Hydroquinone + Fumarate (R02164, EC 1.3.5.1). Catalysed by succinate dehydrogenase cytochrome b subunit: sdhC (KM842_02850); succinate dehydrogenase membrane anchor subunit: sdhD (KM842_02845).
- Phosphoenolpyruvate <=> Oxaloacetate. Orthophosphate + Oxaloacetate <=> H2O + Phosphoenolpyruvate + CO2 (R00345, EC 4.1.1.31). Catalysed by phosphoenolpyruvate carboxylase: KM842_06085.
- Succinate <=> Succinyl-CoA. ATP + Succinate + CoA <=> ADP + Orthophosphate + Succinyl-CoA (R00405, EC 6.2.1.5). Catalysed by succinyl-CoA synthetase alpha subunit: sucD (KM842_14935); succinyl-CoA synthetase beta subunit: sucC (KM842_14930).
- Oxaloacetate + Acetyl-CoA <=> Citrate. Citrate + CoA <=> Acetyl-CoA + H2O + Oxaloacetate (R00351, EC 2.3.3.1). Catalysed by citrate synthase: KM842_08910.
- 2-Oxoglutarate <=> L-Glutamate. L-Glutamate + NADP+ + H2O <=> 2-Oxoglutarate + Ammonia + NADPH + H+ (R00248, EC 1.4.1.13). Catalysed by glutamate synthase (NADPH) large chain: gltB (KM842_04680).
- 7,8-Dihydroneopterin <=> 6-(Hydroxymethyl)-7,8-dihydropterin. 7,8-Dihydroneopterin <=> Glycolaldehyde + 6-(Hydroxymethyl)-7,8-dihydropterin (R03504, EC 4.1.2.25). Catalysed by 7,8-dihydroneopterin aldolase/epimerase/oxygenase: folB (KM842_12650).
- 6-(Hydroxymethyl)-7,8-dihydropterin <=> 6-Hydroxymethyl-7,8-dihydropterin diphosphate. ATP + 6-(Hydroxymethyl)-7,8-dihydropterin <=> AMP + 6-Hydroxymethyl-7,8-dihydropterin diphosphate (R03503, EC 2.7.6.3). Catalysed by 2-amino-4-hydroxy-6-hydroxymethyldihydropteridine diphosphokinase: folK (KM842_12645).
- 6-(Hydroxymethyl)-7,8-dihydropterin <=> Dihydropteroate. 6-(Hydroxymethyl)-7,8-dihydropterin + 4-Aminobenzoate <=> Dihydropteroate + H2O (R03066, EC 2.5.1.15). Catalysed by dihydropteroate synthase: folP (KM842_12655).
- 6-Hydroxymethyl-7,8-dihydropterin diphosphate <=> Dihydropteroate. 6-Hydroxymethyl-7,8-dihydropterin diphosphate + 4-Aminobenzoate <=> Diphosphate + Dihydropteroate (R03067, EC 2.5.1.15). Catalysed by dihydropteroate synthase: folP.
- L-Methionine <=> S-Adenosyl-L-methionine. Orthophosphate + Diphosphate + S-Adenosyl-L-methionine <=> ATP + L-Methionine + H2O (R00177, EC 2.5.1.6). Catalysed by S-adenosylmethionine synthetase: metK (KM842_04595).
- 5'-Methylthioadenosine <=> 5-Methylthio-D-ribose. 5'-Methylthioadenosine + H2O <=> Adenine + 5-Methylthio-D-ribose (R01401, EC 3.2.2.9). Catalysed by adenosylhomocysteine nucleosidase: mtnN (KM842_12315).
- Isochorismate <=> 2-Succinyl-5-enolpyruvyl-6-hydroxy-3-cyclohexene-1-carboxylate. Isochorismate + 2-Oxoglutarate <=> 2-Succinyl-5-enolpyruvyl-6-hydroxy-3-cyclohexene-1-carboxylate + CO2 (R08165, EC 2.2.1.9). Catalysed by 2-succinyl-5-enolpyruvyl-6-hydroxy-3-cyclohexene-1-carboxylate synthase: menD (KM842_02325).
- L-2-Aminoadipate <=> 2-Oxoadipate. L-2-Aminoadipate + 2-Oxoglutarate <=> 2-Oxoadipate + L-Glutamate (R01939, EC 2.6.1.39). Catalysed by 2-aminoadipate transaminase: KM842_13405.
- D-Glycerate <=> 2-Phospho-D-glycerate. D-Glycerate + ATP <=> 2-Phospho-D-glycerate + ADP (R08572, EC 2.7.1.165). Catalysed by glycerate 2-kinase: KM842_11380.
- (S)-4-Amino-5-oxopentanoate <=> 5-Aminolevulinate. 5-Aminolevulinate <=> (S)-4-Amino-5-oxopentanoate (R02272, EC 5.4.3.8). Catalysed by glutamate-1-semialdehyde 2,1-aminomutase: hemL (KM842_12885).
- 5-Aminolevulinate <=> Porphobilinogen. 2 5-Aminolevulinate <=> Porphobilinogen + 2 H2O (R00036, EC 4.2.1.24). Catalysed by porphobilinogen synthase: hemB (KM842_12890).
- Porphobilinogen <=> Hydroxymethylbilane. 4 Porphobilinogen + H2O <=> Hydroxymethylbilane + 4 Ammonia (R00084, EC 2.5.1.61). Catalysed by hydroxymethylbilane synthase: hemC (KM842_12900).
- Uroporphyrinogen III <=> Coproporphyrinogen III. Uroporphyrinogen III <=> Coproporphyrinogen III + 4 CO2 (R03197, EC 4.1.1.37). Catalysed by uroporphyrinogen decarboxylase: hemE (KM842_12935).
- Glyoxylate + L-Glutamate <=> 2-Oxoglutarate + Glycine. Glycine + 2-Oxoglutarate <=> Glyoxylate + L-Glutamate (R00372, EC 2.6.1.-). Catalysed by 2-aminoadipate transaminase: KM842_13405.
- Glyoxylate <=> Glycine. L-Alanine + Glyoxylate <=> Pyruvate + Glycine (R00369, EC 2.6.1.-). Catalysed by 2-aminoadipate transaminase: KM842_13405.
- GTP <=> 2,5-Diamino-6-(5-phospho-D-ribosylamino)pyrimidin-4(3H)-one. GTP + 4 H2O <=> Formate + 2,5-Diamino-6-(5-phospho-D-ribosylamino)pyrimidin-4(3H)-one + 2 Orthophosphate (R00425, EC 3.5.4.25). Catalysed by GTP cyclohydrolase II: ribA (KM842_02760).
- 2,5-Diamino-6-(5-phospho-D-ribosylamino)pyrimidin-4(3H)-one <=> 5-Amino-6-(5'-phosphoribosylamino)uracil. 2,5-Diamino-6-(5-phospho-D-ribosylamino)pyrimidin-4(3H)-one + H2O <=> 5-Amino-6-(5'-phosphoribosylamino)uracil + Ammonia (R03459, EC 3.5.4.26). Catalysed by diaminohydroxyphosphoribosylaminopyrimidine deaminase / 5-amino-6-(5-phosphoribosylamino)uracil reductase: ribD (KM842_02765).
- 5-Amino-6-(5'-phosphoribosylamino)uracil <=> 5-Amino-6-(5'-phospho-D-ribitylamino)uracil. 5-Amino-6-(5'-phospho-D-ribitylamino)uracil + NADP+ <=> 5-Amino-6-(5'-phosphoribosylamino)uracil + NADPH + H+ (R03458, EC 1.1.1.193). Catalysed by diaminohydroxyphosphoribosylaminopyrimidine deaminase / 5-amino-6-(5-phosphoribosylamino)uracil reductase: ribD.
- D-Ribulose 5-phosphate <=> L-3,4-Dihydroxybutan-2-one 4-phosphate. D-Ribulose 5-phosphate <=> L-3,4-Dihydroxybutan-2-one 4-phosphate + Formate (R07281, EC 4.1.99.12). Catalysed by 3,4-dihydroxy 2-butanone 4-phosphate synthase: ribB (KM842_02045).
- 5-Amino-6-(1-D-ribitylamino)uracil + L-3,4-Dihydroxybutan-2-one 4-phosphate <=> 6,7-Dimethyl-8-(D-ribityl)lumazine. 5-Amino-6-(1-D-ribitylamino)uracil + L-3,4-Dihydroxybutan-2-one 4-phosphate <=> 6,7-Dimethyl-8-(D-ribityl)lumazine + 2 H2O + Orthophosphate (R04457, EC 2.5.1.78). Catalysed by 6,7-dimethyl-8-ribityllumazine synthase: ribH (KM842_02050).
- 4-Amino-5-hydroxymethyl-2-methylpyrimidine diphosphate + 2-(2-Carboxy-4-methylthiazol-5-yl)ethyl phosphate <=> Thiamin monophosphate. 4-Amino-5-hydroxymethyl-2-methylpyrimidine diphosphate + 2-(2-Carboxy-4-methylthiazol-5-yl)ethyl phosphate <=> Thiamin monophosphate + Diphosphate + CO2 (R10712, EC 2.5.1.3). Catalysed by hydroxymethylpyrimidine kinase / phosphomethylpyrimidine kinase / thiamine-phosphate diphosphorylase: thiD.
- Thiamin monophosphate <=> Thiamin diphosphate. ATP + Thiamin monophosphate <=> ADP + Thiamin diphosphate (R00617, EC 2.7.4.16). Catalysed by thiamine-monophosphate kinase: thiL (KM842_03575).
- UDP-glucose <=> UDP-glucuronate. UDP-glucose + H2O + 2 NAD+ <=> UDP-glucuronate + 2 NADH + 2 H+ (R00286, EC 1.1.1.22). Catalysed by UDPglucose 6-dehydrogenase: KM842_03000.
- D-Xylulose <=> D-Xylulose 5-phosphate. ATP + D-Xylulose <=> ADP + D-Xylulose 5-phosphate (R01639, EC 2.7.1.17). Catalysed by xylulokinase: xylB (KM842_11915).
- L-Cystathionine <=> L-Homocysteine. L-Cystathionine + H2O <=> L-Homocysteine + Ammonia + Pyruvate (R01286, EC 4.4.1.13). Catalysed by cysteine-S-conjugate beta-lyase: KM842_09070.
- Enzyme N6-(dihydrolipoyl)lysine <=> Enzyme N6-(lipoyl)lysine. Enzyme N6-(dihydrolipoyl)lysine + NAD+ <=> Enzyme N6-(lipoyl)lysine + NADH + H+ (R07618, EC 1.8.1.4). Catalysed by dihydrolipoyl dehydrogenase: lpdA.
- L-Glutamate <=> N-Acetyl-L-glutamate. Acetyl-CoA + L-Glutamate <=> CoA + N-Acetyl-L-glutamate (R00259, EC 2.3.1.1). Catalysed by glutamate N-acetyltransferase / amino-acid N-acetyltransferase: argJ (KM842_15725).
- Indoleglycerol phosphate <=> Indole. Indoleglycerol phosphate <=> Indole + D-Glyceraldehyde 3-phosphate (R02340, EC 4.2.1.20). Catalysed by tryptophan synthase alpha chain: trpA (KM842_04670).
- Acetyl phosphate <=> Acetyl-CoA. Acetyl-CoA + Orthophosphate <=> CoA + Acetyl phosphate (R00230, EC 2.3.1.8). Catalysed by phosphate acetyltransferase: pta (KM842_02575).
- Acetate <=> Acetyl-CoA. ATP + Acetate + CoA <=> AMP + Diphosphate + Acetyl-CoA (R00235, EC 6.2.1.1). Catalysed by acetyl-CoA synthetase: acs (KM842_02675), KM842_12300.
- Thiamin monophosphate <=> Thiamine. Thiamin monophosphate + H2O <=> Thiamine + Orthophosphate (R02135, EC 3.1.3.100). Catalysed by ribosome biogenesis GTPase / thiamine phosphate phosphatase: rsgA (KM842_03930).
- N-Carbamoyl-L-aspartate <=> (S)-Dihydroorotate. (S)-Dihydroorotate + H2O <=> N-Carbamoyl-L-aspartate (R01993, EC 3.5.2.3). Catalysed by dihydroorotase: KM842_04560.
- Orotidine 5'-phosphate <=> UMP. Orotidine 5'-phosphate <=> UMP + CO2 (R00965, EC 4.1.1.23). Catalysed by orotidine-5'-phosphate decarboxylase: pyrF (KM842_04580).
- L-Threonine <=> 2-Oxobutanoate. L-Threonine <=> 2-Oxobutanoate + Ammonia (R00996, EC 4.3.1.19). Catalysed by threonine dehydratase: KM842_09230.
- S-Adenosyl-L-homocysteine <=> S-Ribosyl-L-homocysteine. S-Adenosyl-L-homocysteine + H2O <=> S-Ribosyl-L-homocysteine + Adenine (R00194, EC 3.2.2.9). Catalysed by adenosylhomocysteine nucleosidase: mtnN.
- N-(5-Phospho-D-ribosyl)anthranilate <=> 1-(2-Carboxyphenylamino)-1-deoxy-D-ribulose 5-phosphate (R03509, EC 5.3.1.24). Catalysed by phosphoribosyl isomerase A: priA.
- 1-(2-Carboxyphenylamino)-1-deoxy-D-ribulose 5-phosphate <=> Indoleglycerol phosphate. 1-(2-Carboxyphenylamino)-1-deoxy-D-ribulose 5-phosphate <=> Indoleglycerol phosphate + CO2 + H2O (R03508, EC 4.1.1.48). Catalysed by indole-3-glycerol phosphate synthase: trpC (KM842_04660).
